Aminoacyl-tRNA biosynthesis in [Eubacterium] sp. CAG:252 (metagenomic species pangenome msp_0158)
Subsystem of Gut microbiome atlas model msp_0158, a genome-scale metabolic model of [Eubacterium] sp. CAG:252 (metagenomic species pangenome msp_0158). It holds 17 reactions.
The model file names no subsystems; reactions are grouped by the subsystem or pathway that their identifiers have in BiGG, VMH, KEGG or MetaCyc, so a group may be only a fragment of its pathway.

reaction | equation | compartment | EC | gene rule | PMID
L-Tyrosine:tRNA(Tyr) ligase (AMP-forming) | ATP + H+ + L-Tyrosine + tRNA(Tyr) => PPi + AMP + L-Tyrosyl-tRNA(Tyr) | cytosol | 6.1.1.1 | - | -
L-Alanine:tRNA(Ala) ligase (AMP-forming) | ATP + L-Alanine + H+ + tRNA(Ala) => PPi + AMP + L-Alanyl-tRNA | cytosol | 6.1.1.7 | - | -
L-Arginine:tRNA(Arg) ligase (AMP-forming) | ATP + L-Arginine + H+ + tRNA(Arg) => PPi + AMP + L-Arginyl-tRNA | cytosol | 6.1.1.19 | - | -
L-Cysteine:tRNA(Cys) ligase (AMP-forming) | ATP + H+ + L-Cysteine + tRNA(Cys) => PPi + AMP + L-Cysteinyl-tRNA(Cys) | cytosol | 6.1.1.16 | - | -
L-Glutamine:tRNA(Gln) ligase (AMP-forming) | ATP + L-Glutamine + H+ + tRNA(Gln) => PPi + AMP + Gln-tRNA(Gln) | cytosol | 6.1.1.18 | - | -
Glycine:tRNA(Gly) ligase (AMP-forming) | ATP + Glycine + H+ + tRNA(Gly) => PPi + AMP + Glycyl-tRNA(Gly) | cytosol | 6.1.1.14 | - | -
L-Histidine:tRNA(His) ligase (AMP-forming) | ATP + H+ + L-Histidine + tRNA(His) => PPi + AMP + L-Histidyl-tRNA(His) | cytosol | 6.1.1.21 | - | -
L-Isoleucine:tRNA(Ile) ligase (AMP-forming) | ATP + H+ + L-Isoleucine + tRNA(Ile) => PPi + AMP + L-Isoleucyl-tRNA(Ile) | cytosol | 6.1.1.5 | - | -
L-Leucine:tRNA(Leu) ligase (AMP-forming) | ATP + H+ + L-Leucine + tRNA(Leu) => PPi + AMP + L-Leucyl-tRNA | cytosol | 6.1.1.4 | - | -
L-Methionine:tRNAMet ligase (AMP-forming) | ATP + L-Methionine + H+ + tRNA(Met) => PPi + AMP + L-Methionyl-tRNA | cytosol | 6.1.1.10 | - | -
L-Phenylalanine:tRNA(Ala) ligase (AMP-forming) | ATP + L-Phenylalanine + H+ + tRNA(Phe) => PPi + AMP + L-Phenylalanyl-tRNA(Phe) | cytosol | 6.1.1.20 | - | -
L-Proline:tRNA(Pro) ligase (AMP-forming) | ATP + H+ + L-Proline + tRNA(Pro) => PPi + AMP + L-Prolyl-tRNA(Pro) | cytosol | 6.1.1.15 | - | -
L-Serine:tRNA(Ser) ligase (AMP-forming) | ATP + L-Serine + tRNA(Ser) => PPi + AMP + L-Seryl-tRNA(Ser) | cytosol | 6.1.1.11 | - | -
L-Threonine:tRNA(Thr) ligase (AMP-forming) | ATP + L-Threonine + tRNA(Thr) => PPi + AMP + L-Threonyl-tRNA(Thr) | cytosol | 6.1.1.3 | - | -
L-Tryptophan -tRNA(Trp) ligase (AMP-forming) | ATP + L-Tryptophan + H+ + tRNA(Trp) => PPi + AMP + L-Tryptophanyl-tRNA(Trp) | cytosol | 6.1.1.2 | - | -
L-Valine:tRNAVal ligase (AMP-forming) | ATP + H+ + L-Valine + tRNA(Val) => PPi + AMP + L-Valyl-tRNA(Val) | cytosol | 6.1.1.9 | - | -
L-Aspartate:tRNA(Asp) ligase (AMP-forming) | ATP + L-Aspartate + H+ + tRNA(Asp) => PPi + AMP + L-Aspartyl-tRNA(Asp) | cytosol | 6.1.1.12, 6.1.1.23 | - | -